Reactions with no subsystem in Escherichia coli (genome 562.30433) (part 1 of 5)
Subsystem of BiGGr 562_30433, a genome-scale metabolic model of Escherichia coli (genome 562.30433). It holds 578 reactions and 252 genes.

1. Glycogen synthase (ADPGlc) (__Ecoli_panGEMs__GLCS1)
   ADP alpha-D-glucoside(2-) => ADP(3-) + Glycogen + hydron  (cytosol)
   Genes: MEKAAHDD_04104

2. Glycogen phosphorylase (__Ecoli_panGEMs__GLCP)
   Glycogen + hydrogenphosphate => D-glucopyranose 1-phosphate(2-)  (cytosol)
   Genes: MEKAAHDD_04103 or MEKAAHDD_04090

3. Maltodextrin phosphorylase (maltoheptaose) (__Ecoli_panGEMs__MLTP3)
   Maltoheptaose + hydrogenphosphate <=> D-glucopyranose 1-phosphate(2-) + Maltohexaose  (cytosol)
   Genes: MEKAAHDD_04090

4. Maltodextrin phosphorylase (maltohexaose) (__Ecoli_panGEMs__MLTP2)
   Maltohexaose + hydrogenphosphate <=> D-glucopyranose 1-phosphate(2-) + Maltopentaose  (cytosol)
   Genes: MEKAAHDD_04090

5. Maltodextrin glucosidase (maltopentaose) (__Ecoli_panGEMs__MLTG3)
   water + Maltopentaose => D-glucopyranose + Maltotetraose  (cytosol)
   Genes: MEKAAHDD_00429

6. Maltodextrin glucosidase (maltotetraose) (__Ecoli_panGEMs__MLTG2)
   water + Maltotetraose => D-glucopyranose + Maltotriose  (cytosol)
   Genes: MEKAAHDD_00429

7. Maltodextrin glucosidase (maltotriose) (__Ecoli_panGEMs__MLTG1)
   water + Maltotriose => D-glucopyranose + maltose  (cytosol)
   Genes: MEKAAHDD_00429

8. Amylomaltase (maltopentaose) (__Ecoli_panGEMs__AMALT3)
   maltose + Maltopentaose => D-glucopyranose + Maltohexaose  (cytosol)
   Genes: MEKAAHDD_04089

9. Maltodextrin glucosidase (maltohexaose) (__Ecoli_panGEMs__MLTG4)
   water + Maltohexaose => D-glucopyranose + Maltopentaose  (cytosol)
   Genes: MEKAAHDD_00429

10. Maltodextrin phosphorylase (maltopentaose) (__Ecoli_panGEMs__MLTP1)
   Maltopentaose + hydrogenphosphate <=> D-glucopyranose 1-phosphate(2-) + Maltotetraose  (cytosol)
   Genes: MEKAAHDD_04090

11. Amylomaltase (maltotetraose) (__Ecoli_panGEMs__AMALT2)
   maltose + Maltotetraose => D-glucopyranose + Maltopentaose  (cytosol)
   Genes: MEKAAHDD_04089

12. Amylomaltase (maltohexaose) (__Ecoli_panGEMs__AMALT4)
   maltose + Maltohexaose => D-glucopyranose + Maltoheptaose  (cytosol)
   Genes: MEKAAHDD_04089

13. Maltodextrin glucosidase (maltoheptaose) (__Ecoli_panGEMs__MLTG5)
   water + Maltoheptaose => D-glucopyranose + Maltohexaose  (cytosol)
   Genes: MEKAAHDD_00429

14. Amylomaltase (maltotriose) (__Ecoli_panGEMs__AMALT1)
   maltose + Maltotriose => D-glucopyranose + Maltotetraose  (cytosol)
   Genes: MEKAAHDD_04089

15. 1,4-alpha-glucan branching enzyme (glycogen -> bglycogen) (__Ecoli_panGEMs__GLBRAN2)
   Glycogen => Branching glycogen  (cytosol)
   Genes: MEKAAHDD_04107

16. Glycogen phosphorylase (__Ecoli_panGEMs__GLCP2)
   Branching glycogen + hydrogenphosphate => D-glucopyranose 1-phosphate(2-)  (cytosol)
   Genes: MEKAAHDD_04090 or MEKAAHDD_04103

17. 1,4-alpha-glucan branching enzyme (glycogen -> bglycogen) (__Ecoli_panGEMs__GLBRAN2:2)
   Branching glycogen => Glycogen  (cytosol)
   Genes: MEKAAHDD_04106

18. Biomass reaction (__Ecoli_panGEMs__BIOMASS_Ec_iML1515_WT_75p37M)
   0.000223 (6R)-10-formyltetrahydrofolate(2-) [cytosol] + 0.000223 2-demethylmenaquinol-8 [cytosol] + 2.5e-05 di-mu-sulfido-diiron(2+) [cytosol] + 0.000248 tetra-mu3-sulfido-tetrairon(2+) [cytosol] + 0.000223 5-Methyltetrahydrofolate [cytosol] + 0.000279 acetyl-CoA(4-) [cytosol] + 0.000223 cobamamide [cytosol] + 0.499149 L-alanine [cytosol] + 0.000223 (S)-S-adenosyl-L-methionine [cytosol] + 0.28742 L-argininium(1+) [cytosol] + 0.234232 L-asparagine [cytosol] + 0.234232 L-aspartate(1-) [cytosol] + 75.5522 ATP(4-) [cytosol] + 2e-06 biotinate [cytosol] + 0.004952 calcium(2+) [cytosol] + 0.000223 chorismate(2-) [cytosol] + 0.004952 chloride [cytosol] + 0.002944 Cardiolipin (tetrahexadecanoyl, n-C16:0) [periplasm] + 0.00229 Cardiolipin (tetrahexadec-9-enoyl, n-C16:1) [periplasm] + 0.00118 Cardiolipin (tetraoctadec-11-enoyl, n-C18:1) [periplasm] + 0.000168 coenzyme A(4-) [cytosol] + 2.4e-05 cobalt(2+) [cytosol] + 0.008151 Core oligosaccharide lipid A [extracellular space] + 0.129799 CTP(4-) [cytosol] + 0.000674 copper(2+) [cytosol] + 0.088988 L-cysteine zwitterion [cytosol] + 0.024805 dATP(4-) [cytosol] + 0.025612 dCTP(4-) [cytosol] + 0.025612 dGTP(4-) [cytosol] + 0.024805 dTTP(4-) [cytosol] + 0.000223 enterobactin [cytosol] + 0.000223 Flavin adenine dinucleotide oxidized [cytosol] + 0.006388 iron(2+) [cytosol] + 0.007428 iron(3+) [cytosol] + 0.255712 L-glutamine [cytosol] + 0.255712 L-glutamate(1-) [cytosol] + 0.595297 glycine [cytosol] + 0.154187 Glycogen [cytosol] + 0.000223 glutathionate(1-) [cytosol] + 0.209121 GTP(4-) [cytosol] + 70.0288 water [cytosol] + 0.000223 ferroheme o(2-) [cytosol] + 0.092056 L-histidine zwitterion [cytosol] + 0.282306 L-isoleucine zwitterion [cytosol] + 0.18569 potassium(1+) [cytosol] + 0.437778 L-leucine zwitterion [cytosol] + 3e-06 Lipoate (protein bound) [cytosol] + 0.333448 L-lysinium(1+) [cytosol] + 3.1e-05 malonyl-CoA(5-) [cytosol] + 0.149336 L-methionine [cytosol] + 0.008253 magnesium(2+) [cytosol] + 0.000223 (6R)-5,10-methylenetetrahydrofolate(2-) [cytosol] + 0.000658 manganese(2+) [cytosol] + 7e-06 molybdate [cytosol] + 7e-06 Molybdopterin cytosine dinucleotide [cytosol] + 7e-06 Molybdopterin guanine dinucleotide [cytosol] + 0.000223 menaquinol-8 [cytosol] + 0.001345 Two linked disacharide tripeptide murein units (uncrosslinked, middle of chain) [periplasm] + 0.000605 Two disacharide linked murein units, tripeptide crosslinked tetrapeptide (A2pm->D-ala) (middle of chain) [periplasm] + 0.005381 Two linked disacharide tetrapeptide murein units (uncrosslinked, middle of chain) [periplasm] + 0.005448 Two disacharide linked murein units, tetrapeptide corsslinked tetrapeptide (A2pm->D-ala) (middle of chain) [periplasm] + 0.000673 Three disacharide linked murein units (tetrapeptide crosslinked tetrapeptide (A2pm->D-ala) & tetrapeptide corsslinked tetrapeptide (A2pm->D-ala)) (middle of chain) [periplasm] + 0.001787 NAD(1-) [cytosol] + 4.5e-05 NADH(2-) [cytosol] + 0.000112 NADP(3-) [cytosol] + 0.000335 NADPH(4-) [cytosol] + 0.012379 ammonium [cytosol] + 0.000307 nickel(2+) [cytosol] + 0.044164 1,2-dihexadecanoyl-sn-glycero-3-phosphoethanolamine zwitterion [periplasm] + 0.03435 Phosphatidylethanolamine (dihexadec-9enoyl, n-C16:1) [periplasm] + 0.017704 Phosphatidylethanolamine (dioctadec-11-enoyl, n-C18:1) [periplasm] + 0.010599 Phosphatidylglycerol (dihexadecanoyl, n-C16:0) [periplasm] + 0.008244 Phosphatidylglycerol (dihexadec-9-enoyl, n-C16:1) [periplasm] + 0.004249 Phosphatidylglycerol (dioctadec-11-enoyl, n-C18:1) [periplasm] + 0.180021 L-phenylalanine zwitterion [cytosol] + 0.000223 ferroheme b(2-) [cytosol] + 0.214798 L-proline [cytosol] + 0.03327 1,4-butanediammonium [cytosol] + 0.000223 pyridoxal 5'-phosphate(2-) [cytosol] + 0.000223 ubiquinol-8 [cytosol] + 0.000223 riboflavin [cytosol] + 0.209684 L-serine [cytosol] + 0.000223 siroheme(8-) [cytosol] + 0.004126 sulfate [cytosol] + 0.006744 spermidine(3+) [cytosol] + 9.8e-05 succinyl-CoA(5-) [cytosol] + 0.000223 (6S)-5,6,7,8-tetrahydrofolate(2-) [cytosol] + 0.000223 thiamine(1+) diphosphate(3-) [cytosol] + 0.246506 L-threonine zwitterion [cytosol] + 0.055234 L-tryptophan zwitterion [cytosol] + 0.133993 L-tyrosine [cytosol] + 5.5e-05 ditrans,polycis-undecaprenyl diphosphate(3-) [cytosol] + 0.140101 UTP(4-) [cytosol] + 0.411184 L-valine zwitterion [cytosol] + 0.000324 zinc(2+) [cytosol] => 75.3772 ADP(3-) [cytosol] + 75.3772 hydron [cytosol] + 75.3732 hydrogenphosphate [cytosol] + 0.749831 diphosphate(3-) [cytosol]

19. Ribonucleoside-diphosphate reductase (ADP) (__Ecoli_panGEMs__RNDR1)
   ADP(3-) + Reduced thioredoxin => dADP(3-) + water + Oxidized thioredoxin  (cytosol)
   Genes: (MEKAAHDD_03112 and MEKAAHDD_02781 and MEKAAHDD_02782) or (MEKAAHDD_04479 and MEKAAHDD_02781 and MEKAAHDD_02782)

20. Thioredoxin reductase (NADPH) (__Ecoli_panGEMs__TRDR)
   hydron + NADPH(4-) + Oxidized thioredoxin => NADP(3-) + Reduced thioredoxin  (cytosol)
   Genes: (MEKAAHDD_00939 and MEKAAHDD_04479) or (MEKAAHDD_03112 and MEKAAHDD_00939)

21. Ribonucleoside-diphosphate reductase (CDP) (__Ecoli_panGEMs__RNDR3)
   CDP(3-) + Reduced thioredoxin => dCDP(3-) + water + Oxidized thioredoxin  (cytosol)
   Genes: (MEKAAHDD_04479 and MEKAAHDD_02781 and MEKAAHDD_02782) or (MEKAAHDD_03112 and MEKAAHDD_02781 and MEKAAHDD_02782)

22. Ribonucleoside-diphosphate reductase (UDP) (__Ecoli_panGEMs__RNDR4)
   Reduced thioredoxin + UDP(3-) => dUDP(3-) + water + Oxidized thioredoxin  (cytosol)
   Genes: (MEKAAHDD_04479 and MEKAAHDD_02781 and MEKAAHDD_02782) or (MEKAAHDD_02781 and MEKAAHDD_02782 and MEKAAHDD_03112)

23. Phosphoadenylyl-sulfate reductase (thioredoxin) (__Ecoli_panGEMs__PAPSR)
   3'-phosphonato-5'-adenylyl sulfate(4-) + Reduced thioredoxin => 2 hydron + adenosine 3',5'-bismonophosphate(4-) + sulfite + Oxidized thioredoxin  (cytosol)
   Genes: (MEKAAHDD_03112 and MEKAAHDD_03313) or (MEKAAHDD_04479 and MEKAAHDD_03313)

24. FMN adenylyltransferase (__Ecoli_panGEMs__FMNAT)
   ATP(4-) + FMN + hydron => Flavin adenine dinucleotide oxidized + diphosphate(3-)  (cytosol)
   Genes: MEKAAHDD_00022

25. Glutamyl-tRNA reductase (__Ecoli_panGEMs__GLUTRR)
   L-Glutamyl-tRNA(Glu) + hydron + NADPH(4-) => (S)-4-amino-5-oxopentanoic acid + NADP(3-) + TRNA (Glu)  (cytosol)
   Genes: MEKAAHDD_01427

26. Glutamyl-tRNA synthetase (__Ecoli_panGEMs__GLUTRS)
   ATP(4-) + L-glutamate(1-) + TRNA (Glu) => adenosine 5'-monophosphate(2-) + L-Glutamyl-tRNA(Glu) + diphosphate(3-)  (cytosol)
   Genes: MEKAAHDD_02932

27. glutamate dehydrogenase (NADP) (GLUDy_1)
   L-glutamate(1-) + water + NADP(3-) <=> 2-oxoglutarate(2-) + hydron + NADPH(4-) + ammonium  (cytosol)
   Genes: MEKAAHDD_02196 or (MEKAAHDD_03892 and MEKAAHDD_03891)

28. Beta-ketoacyl-ACP synthase (__Ecoli_panGEMs__KAS14)
   Acetyl-ACP + hydron + Malonyl-[acyl-carrier protein] => Acyl carrier protein + Acetoacetyl-ACP + carbon dioxide  (cytosol)
   Genes: MEKAAHDD_02867 or MEKAAHDD_01263

29. Acyl-[acyl-carrier-protein] synthetase (n-C14:0) (__Ecoli_panGEMs__AACPS1)
   Acyl carrier protein + ATP(4-) + tetradecanoate => adenosine 5'-monophosphate(2-) + Myristoyl-ACP (n-C14:0ACP) + diphosphate(3-)  (cytosol)
   Genes: MEKAAHDD_01262 and MEKAAHDD_03395

30. Endotoxin Synthesis (myristoyl transferase) (__Ecoli_panGEMs__EDTXS2)
   KDO(2)-lipid IV(A) with laurate + Myristoyl-ACP (n-C14:0ACP) => Acyl carrier protein + (Kdo)2-lipid A(6-) (E. coli)  (cytosol)
   Genes: MEKAAHDD_02300

31. Malonyl-CoA-ACP transacylase (__Ecoli_panGEMs__MCOATA)
   Acyl carrier protein + malonyl-CoA(5-) <=> coenzyme A(4-) + Malonyl-[acyl-carrier protein]  (cytosol)
   Genes: MEKAAHDD_01262 and MEKAAHDD_01260

32. Malonyl-ACP decarboxylase (__Ecoli_panGEMs__MACPD)
   hydron + Malonyl-[acyl-carrier protein] => Acetyl-ACP + carbon dioxide  (cytosol)
   Genes: MEKAAHDD_02867

33. Acetyl-CoA ACP transacylase (__Ecoli_panGEMs__ACOATA)
   Acyl carrier protein + acetyl-CoA(4-) <=> Acetyl-ACP + coenzyme A(4-)  (cytosol)
   Genes: MEKAAHDD_01262 and MEKAAHDD_01259

34. Acyl-carrier protein synthase (__Ecoli_panGEMs__ACPS1)
   Apoprotein + coenzyme A(4-) => Acyl carrier protein + hydron + adenosine 3',5'-bismonophosphate(4-)  (cytosol)
   Genes: MEKAAHDD_03093 or MEKAAHDD_04147

35. Acyl-[acyl-carrier-protein] synthetase  (n-C14:1) (__Ecoli_panGEMs__AACPS2)
   Acyl carrier protein + ATP(4-) + myristoleate => adenosine 5'-monophosphate(2-) + diphosphate(3-) + Cis-tetradec-7-enoyl-[acyl-carrier protein] (n-C14:1)  (cytosol)
   Genes: MEKAAHDD_01262 and MEKAAHDD_03395

36. 3-oxoacyl-[acyl-carrier-protein] synthase (n-C16:1) (__Ecoli_panGEMs__3OAS161)
   hydron + Malonyl-[acyl-carrier protein] + Cis-tetradec-7-enoyl-[acyl-carrier protein] (n-C14:1) => 3-oxo-cis-palm-9-eoyl-[acyl-carrier protein] + Acyl carrier protein + carbon dioxide  (cytosol)
   Genes: MEKAAHDD_02867

37. 3-oxoacyl-[acyl-carrier-protein] reductase (n-C16:1) (__Ecoli_panGEMs__3OAR161)
   3-oxo-cis-palm-9-eoyl-[acyl-carrier protein] + hydron + NADPH(4-) => (R)-3-hydroxy-cis-palm-9-eoyl-[acyl-carrier protein] + NADP(3-)  (cytosol)
   Genes: MEKAAHDD_01261

38. 3-hydroxyacyl-[acyl-carrier-protein] dehydratase (n-C16:1) (__Ecoli_panGEMs__3HAD161)
   (R)-3-hydroxy-cis-palm-9-eoyl-[acyl-carrier protein] => water + Trans-3-cis-9-palmitoleoyl-[acyl-carrier protein]  (cytosol)
   Genes: MEKAAHDD_01005 or MEKAAHDD_00176

39. Enoyl-[acyl-carrier-protein] reductase (NADH) (n-C16:1) (__Ecoli_panGEMs__EAR161x)
   hydron + NADH(2-) + Trans-3-cis-9-palmitoleoyl-[acyl-carrier protein] => Cis-hexadec-9-enoyl-[acyl-carrier protein] (n-C16:1) + NAD(1-)  (cytosol)
   Genes: MEKAAHDD_01563

40. Endotoxin Synthesis (palmitoleoyl ACP) (__Ecoli_panGEMs__EDTXS3)
   Cis-hexadec-9-enoyl-[acyl-carrier protein] (n-C16:1) + (KDO)2-lipid IVA(6-) => Acyl carrier protein + KDO(2)-lipid IV(A) with palmitoleoyl  (cytosol)
   Genes: MEKAAHDD_02911

41. Acyl-[acyl-carrier-protein] synthetase  (n-C16:0) (__Ecoli_panGEMs__AACPS3)
   Acyl carrier protein + ATP(4-) + hexadecanoate => adenosine 5'-monophosphate(2-) + Palmitoyl-ACP (n-C16:0ACP) + diphosphate(3-)  (cytosol)
   Genes: MEKAAHDD_01262 and MEKAAHDD_03395

42. Glycerol-3-phosphate acyltransferase (C16:0) (__Ecoli_panGEMs__G3PAT160)
   sn-glycerol 3-phosphate(2-) + Palmitoyl-ACP (n-C16:0ACP) => 1-palmitoyl-sn-glycerol 3-phosphate(2-) + Acyl carrier protein  (cytosol)
   Genes: MEKAAHDD_01262 and MEKAAHDD_04764

43. 1-hexadecanoyl-sn-glycerol 3-phosphate O-acyltransferase (n-C16:0) (__Ecoli_panGEMs__AGPAT160)
   1-palmitoyl-sn-glycerol 3-phosphate(2-) + Palmitoyl-ACP (n-C16:0ACP) => Acyl carrier protein + 1,2-dihexadecanoyl-sn-glycerol-3-phosphate(2-)  (cytosol)
   Genes: MEKAAHDD_03698

44. Acyl-[acyl-carrier-protein] synthetase  (n-C16:1) (__Ecoli_panGEMs__AACPS4)
   Acyl carrier protein + ATP(4-) + palmitoleate => adenosine 5'-monophosphate(2-) + Cis-hexadec-9-enoyl-[acyl-carrier protein] (n-C16:1) + diphosphate(3-)  (cytosol)
   Genes: MEKAAHDD_03395 and MEKAAHDD_01262

45. 3-oxoacyl-[acyl-carrier-protein] synthase (n-C18:1) (__Ecoli_panGEMs__3OAS181)
   hydron + Cis-hexadec-9-enoyl-[acyl-carrier protein] (n-C16:1) + Malonyl-[acyl-carrier protein] => 3-oxo-cis-vacc-11-enoyl-[acyl-carrier protein] + Acyl carrier protein + carbon dioxide  (cytosol)
   Genes: MEKAAHDD_01263

46. 3-oxoacyl-[acyl-carrier-protein] reductase (n-C18:1) (__Ecoli_panGEMs__3OAR181)
   3-oxo-cis-vacc-11-enoyl-[acyl-carrier protein] + hydron + NADPH(4-) => (R)-3-hydroxy-cis-vacc-11-enoyl-[acyl-carrier protein] + NADP(3-)  (cytosol)
   Genes: MEKAAHDD_01261

47. 3-hydroxyacyl-[acyl-carrier-protein] dehydratase (n-C18:1) (__Ecoli_panGEMs__3HAD181)
   (R)-3-hydroxy-cis-vacc-11-enoyl-[acyl-carrier protein] => water + Trans-3-cis-11-vacceoyl-[acyl-carrier protein]  (cytosol)
   Genes: MEKAAHDD_01005 or MEKAAHDD_00176

48. Enoyl-[acyl-carrier-protein] reductase (NADH) (n-C18:1) (__Ecoli_panGEMs__EAR181x)
   hydron + NADH(2-) + Trans-3-cis-11-vacceoyl-[acyl-carrier protein] => NAD(1-) + Cis-octadec-11-enoyl-[acyl-carrier protein] (n-C18:1)  (cytosol)
   Genes: MEKAAHDD_01563

49. Glycerol-3-phosphate acyltransferase (C18:1) (__Ecoli_panGEMs__G3PAT181)
   sn-glycerol 3-phosphate(2-) + Cis-octadec-11-enoyl-[acyl-carrier protein] (n-C18:1) => 1-octadec-11-enoyl-sn-glycerol 3-phosphate + Acyl carrier protein  (cytosol)
   Genes: MEKAAHDD_01262 and MEKAAHDD_04764

50. 1-octadec-7-enoyl-sn-glycerol 3-phosphate O-acyltransferase (n-C18:1) (__Ecoli_panGEMs__AGPAT181)
   1-octadec-11-enoyl-sn-glycerol 3-phosphate + Cis-octadec-11-enoyl-[acyl-carrier protein] (n-C18:1) => Acyl carrier protein + 1,2-dioctadec-11-enoyl-sn-glycerol 3-phosphate  (cytosol)
   Genes: MEKAAHDD_03698

51. UDP-N-acetylglucosamine acyltransferase (__Ecoli_panGEMs__UAGAAT)
   (R)-3-Hydroxytetradecanoyl-[acyl-carrier protein] + UDP-N-acetyl-alpha-D-glucosamine(2-) <=> Acyl carrier protein + UDP-3-O-[(3R)-3-hydroxytetradecanoyl]-N-acetylglucosamine(2-)  (cytosol)
   Genes: MEKAAHDD_01262 and MEKAAHDD_00177

52. Acyl-[acyl-carrier-protein] synthetase  (n-C18:1) (__Ecoli_panGEMs__AACPS5)
   Acyl carrier protein + ATP(4-) + oleate => adenosine 5'-monophosphate(2-) + Cis-octadec-11-enoyl-[acyl-carrier protein] (n-C18:1) + diphosphate(3-)  (cytosol)
   Genes: MEKAAHDD_01262 and MEKAAHDD_03395

53. Acyl-(acyl carrier protein):phosphate acyltransferase (C18:1) (__Ecoli_panGEMs__ACPPAT181)
   hydron + Cis-octadec-11-enoyl-[acyl-carrier protein] (n-C18:1) + hydrogenphosphate => Acyl carrier protein + Octadecanoyl-phosphate (n-C18:1)  (cytosol)
   Genes: MEKAAHDD_01262 and MEKAAHDD_01258

54. Acyl-[acyl-carrier-protein] synthetase  (n-C10:0) (__Ecoli_panGEMs__AACPS8)
   Acyl carrier protein + ATP(4-) + decanoate => adenosine 5'-monophosphate(2-) + Decanoyl-ACP (n-C10:0ACP) + diphosphate(3-)  (cytosol)
   Genes: MEKAAHDD_01262 and MEKAAHDD_03395

55. 3-oxoacyl-[acyl-carrier-protein] synthase (n-C12:0) (__Ecoli_panGEMs__3OAS120)
   Decanoyl-ACP (n-C10:0ACP) + hydron + Malonyl-[acyl-carrier protein] => 3-Oxododecanoyl-[acyl-carrier protein] + Acyl carrier protein + carbon dioxide  (cytosol)
   Genes: MEKAAHDD_01263 or MEKAAHDD_02867

56. 3-oxoacyl-[acyl-carrier-protein] reductase (n-C12:0) (__Ecoli_panGEMs__3OAR120)
   3-Oxododecanoyl-[acyl-carrier protein] + hydron + NADPH(4-) <=> (R)-3-Hydroxydodecanoyl-[acyl-carrier protein] + NADP(3-)  (cytosol)
   Genes: MEKAAHDD_01261

57. 3-hydroxyacyl-[acyl-carrier-protein] dehydratase (n-C12:0) (__Ecoli_panGEMs__3HAD120)
   (R)-3-Hydroxydodecanoyl-[acyl-carrier protein] => water + Trans-Dodec-2-enoyl-[acyl-carrier protein]  (cytosol)
   Genes: MEKAAHDD_00176 or MEKAAHDD_01005

58. Enoyl-[acyl-carrier-protein] reductase (NADPH) (n-C12:0) (__Ecoli_panGEMs__EAR120y)
   hydron + NADPH(4-) + Trans-Dodec-2-enoyl-[acyl-carrier protein] => Dodecanoyl-ACP (n-C12:0ACP) + NADP(3-)  (cytosol)
   Genes: MEKAAHDD_01563

59. Endotoxin Synthesis (lauroyl transferase) (__Ecoli_panGEMs__EDTXS1)
   Dodecanoyl-ACP (n-C12:0ACP) + (KDO)2-lipid IVA(6-) => Acyl carrier protein + KDO(2)-lipid IV(A) with laurate  (cytosol)
   Genes: MEKAAHDD_01223

60. Acyl-[acyl-carrier-protein] synthetase  (n-C8:0) (__Ecoli_panGEMs__AACPS9)
   Acyl carrier protein + ATP(4-) + octanoate => adenosine 5'-monophosphate(2-) + Octanoyl-ACP (n-C8:0ACP) + diphosphate(3-)  (cytosol)
   Genes: MEKAAHDD_01262 and MEKAAHDD_03395

61. 3-oxoacyl-[acyl-carrier-protein] synthase (n-C10:0) (__Ecoli_panGEMs__3OAS100)
   hydron + Malonyl-[acyl-carrier protein] + Octanoyl-ACP (n-C8:0ACP) => 3-Oxodecanoyl-[acyl-carrier protein] + Acyl carrier protein + carbon dioxide  (cytosol)
   Genes: MEKAAHDD_02867 or MEKAAHDD_01263

62. 3-oxoacyl-[acyl-carrier-protein] reductase (n-C10:0) (__Ecoli_panGEMs__3OAR100)
   3-Oxodecanoyl-[acyl-carrier protein] + hydron + NADPH(4-) <=> (R)-3-Hydroxydecanoyl-[acyl-carrier protein] + NADP(3-)  (cytosol)
   Genes: MEKAAHDD_01261

63. 3-hydroxyacyl-[acyl-carrier-protein] dehydratase (n-C10:0) (__Ecoli_panGEMs__3HAD100)
   (R)-3-Hydroxydecanoyl-[acyl-carrier protein] => water + Trans-Dec-2-enoyl-[acyl-carrier protein]  (cytosol)
   Genes: MEKAAHDD_01005 or MEKAAHDD_00176

64. Trans-2-decenoyl-ACP isomerase (__Ecoli_panGEMs__T2DECAI)
   Trans-Dec-2-enoyl-[acyl-carrier protein] <=> Cis-dec-3-enoyl-[acyl-carrier protein] (n-C10:1)  (cytosol)
   Genes: MEKAAHDD_01005

65. 3-oxoacyl-[acyl-carrier-protein] synthase (n-C12:1) (__Ecoli_panGEMs__3OAS121)
   Cis-dec-3-enoyl-[acyl-carrier protein] (n-C10:1) + hydron + Malonyl-[acyl-carrier protein] => 3-oxo-cis-dodec-5-enoyl-[acyl-carrier protein] + Acyl carrier protein + carbon dioxide  (cytosol)
   Genes: MEKAAHDD_02867

66. 3-oxoacyl-[acyl-carrier-protein] reductase (n-C12:1) (__Ecoli_panGEMs__3OAR121)
   3-oxo-cis-dodec-5-enoyl-[acyl-carrier protein] + hydron + NADPH(4-) => (R)-3-hydroxy-cis-dodec-5-enoyl-[acyl-carrier protein] + NADP(3-)  (cytosol)
   Genes: MEKAAHDD_01261

67. 3-hydroxyacyl-[acyl-carrier-protein] dehydratase (n-C12:1) (__Ecoli_panGEMs__3HAD121)
   (R)-3-hydroxy-cis-dodec-5-enoyl-[acyl-carrier protein] => water + Trans-3-cis-5-dodecenoyl-[acyl-carrier protein]  (cytosol)
   Genes: MEKAAHDD_01005 or MEKAAHDD_00176

68. Enoyl-[acyl-carrier-protein] reductase (NADPH) (n-C12:1) (__Ecoli_panGEMs__EAR121y)
   hydron + NADPH(4-) + Trans-3-cis-5-dodecenoyl-[acyl-carrier protein] => Cis-dodec-5-enoyl-[acyl-carrier protein] (n-C12:1) + NADP(3-)  (cytosol)
   Genes: MEKAAHDD_01563

69. 3-oxoacyl-[acyl-carrier-protein] synthase (n-C14:1) (__Ecoli_panGEMs__3OAS141)
   Cis-dodec-5-enoyl-[acyl-carrier protein] (n-C12:1) + hydron + Malonyl-[acyl-carrier protein] => 3-oxo-cis-myristol-7-eoyl-[acyl-carrier protein] + Acyl carrier protein + carbon dioxide  (cytosol)
   Genes: MEKAAHDD_02867

70. 3-oxoacyl-[acyl-carrier-protein] reductase (n-C14:1) (__Ecoli_panGEMs__3OAR141)
   3-oxo-cis-myristol-7-eoyl-[acyl-carrier protein] + hydron + NADPH(4-) => (R)-3-hydroxy-cis-myristol-7-eoyl-[acyl-carrier protein] + NADP(3-)  (cytosol)
   Genes: MEKAAHDD_01261

71. 3-hydroxyacyl-[acyl-carrier-protein] dehydratase (n-C14:1) (__Ecoli_panGEMs__3HAD141)
   (R)-3-hydroxy-cis-myristol-7-eoyl-[acyl-carrier protein] => water + Trans-3-cis-7-myristoleoyl-[acyl-carrier protein]  (cytosol)
   Genes: MEKAAHDD_01005 or MEKAAHDD_00176

72. Enoyl-[acyl-carrier-protein] reductase (NADPH) (n-C14:1) (__Ecoli_panGEMs__EAR141y)
   hydron + NADPH(4-) + Trans-3-cis-7-myristoleoyl-[acyl-carrier protein] => NADP(3-) + Cis-tetradec-7-enoyl-[acyl-carrier protein] (n-C14:1)  (cytosol)
   Genes: MEKAAHDD_01563

73. Glycerol-3-phosphate acyltransferase (C14:1) (__Ecoli_panGEMs__G3PAT141)
   sn-glycerol 3-phosphate(2-) + Cis-tetradec-7-enoyl-[acyl-carrier protein] (n-C14:1) => 1-tetradec-7-enoyl-sn-glycerol 3-phosphate + Acyl carrier protein  (cytosol)
   Genes: MEKAAHDD_01262 and MEKAAHDD_04764

74. 1-tetradec-7-enoyl-sn-glycerol 3-phosphate O-acyltransferase (n-C14:1) (__Ecoli_panGEMs__AGPAT141)
   1-tetradec-7-enoyl-sn-glycerol 3-phosphate + Cis-tetradec-7-enoyl-[acyl-carrier protein] (n-C14:1) => Acyl carrier protein + 1,2-ditetradec-7-enoyl-sn-glycerol 3-phosphate  (cytosol)
   Genes: MEKAAHDD_03698

75. Acyl-[acyl-carrier-protein] synthetase  (n-C18:0) (__Ecoli_panGEMs__AACPS6)
   Acyl carrier protein + ATP(4-) + octadecanoate => adenosine 5'-monophosphate(2-) + Octadecanoyl-ACP (n-C18:0ACP) + diphosphate(3-)  (cytosol)
   Genes: MEKAAHDD_01262 and MEKAAHDD_03395

76. Glycerol-3-phosphate acyltransferase (C18:0) (__Ecoli_panGEMs__G3PAT180)
   sn-glycerol 3-phosphate(2-) + Octadecanoyl-ACP (n-C18:0ACP) => 1-stearoyl-sn-glycero-3-phosphate(2-) + Acyl carrier protein  (cytosol)
   Genes: MEKAAHDD_01262 and MEKAAHDD_04764

77. 1-octadecanoyl-sn-glycerol 3-phosphate O-acyltransferase (n-C18:0) (__Ecoli_panGEMs__AGPAT180)
   1-stearoyl-sn-glycero-3-phosphate(2-) + Octadecanoyl-ACP (n-C18:0ACP) => Acyl carrier protein + 1,2-dioctadecanoyl-sn-glycerol 3-phosphate  (cytosol)
   Genes: MEKAAHDD_03698

78. Acyl-[acyl-carrier-protein] synthetase  (n-C12:0) (__Ecoli_panGEMs__AACPS7)
   Acyl carrier protein + ATP(4-) + dodecanoate => adenosine 5'-monophosphate(2-) + Dodecanoyl-ACP (n-C12:0ACP) + diphosphate(3-)  (cytosol)
   Genes: MEKAAHDD_01262 and MEKAAHDD_03395

79. 1-tetradecanoyl-sn-glycerol 3-phosphate O-acyltransferase (n-C12:0) (__Ecoli_panGEMs__AGPAT120)
   1-lauroyl-sn-glycerol 3-phosphate(2-) + Dodecanoyl-ACP (n-C12:0ACP) => Acyl carrier protein + 1,2-didodecanoyl-sn-glycerol 3-phosphate  (cytosol)
   Genes: MEKAAHDD_03698

80. Phosphatidate phosphatase (n-C12:0) (__Ecoli_panGEMs__PAPA120)
   water + 1,2-didodecanoyl-sn-glycerol 3-phosphate => 1,2-dilauroyl-sn-glycerol + hydrogenphosphate  (cytosol)
   Genes: MEKAAHDD_01548

81. Diacylglycerol kinase (n-C12:0) (__Ecoli_panGEMs__DAGK120)
   1,2-dilauroyl-sn-glycerol + ATP(4-) => ADP(3-) + hydron + 1,2-didodecanoyl-sn-glycerol 3-phosphate  (cytosol)
   Genes: MEKAAHDD_01127

82. CDP-diacylglycerol synthetase (n-C12:0) (__Ecoli_panGEMs__DASYN120)
   CTP(4-) + hydron + 1,2-didodecanoyl-sn-glycerol 3-phosphate => CDP-1,2-didodecanoylglycerol + diphosphate(3-)  (cytosol)
   Genes: MEKAAHDD_01889

83. Phosphatidylglycerol synthase (n-C12:0) (__Ecoli_panGEMs__PGSA120)
   CDP-1,2-didodecanoylglycerol + sn-glycerol 3-phosphate(2-) => cytidine 5'-monophosphate(2-) + hydron + Phosphatidylglycerophosphate (didodecanoyl, n-C12:0)  (cytosol)
   Genes: MEKAAHDD_02354

84. Phosphatidylglycerol phosphate phosphatase (n-C14:0) (__Ecoli_panGEMs__PGPP120)
   water + Phosphatidylglycerophosphate (didodecanoyl, n-C12:0) => Phosphatidylglycerol (didodecanoyl, n-C12:0) + hydrogenphosphate  (cytosol)
   Genes: MEKAAHDD_00444 or MEKAAHDD_01548

85. Lysophospholipase L2 (acyltransferase, 2-acyl-glycerophosphoglycerol, n-C12:0) (__Ecoli_panGEMs__LPLIPAL2ATG120)
   2-Acyl-sn-glycero-3-phosphoglycerol (n-C12:0) + Phosphatidylglycerol (didodecanoyl, n-C12:0) => Acyl phosphatidylglycerol (n-C12:0) + sn-glycero-3-phosphoglycerol(1-)  (cytosol)
   Genes: MEKAAHDD_04527

86. Lysophospholipase L2 (acyltransferase, 2-acyl-glycerophosphoethanolamine, n-C12:0) (__Ecoli_panGEMs__LPLIPAL2ATE120)
   2-Acyl-sn-glycero-3-phosphoethanolamine (n-C12:0) + Phosphatidylglycerol (didodecanoyl, n-C12:0) => Acyl phosphatidylglycerol (n-C12:0) + glycerophosphatidylethanolamine  (cytosol)
   Genes: MEKAAHDD_04527

87. FAD reductase (__Ecoli_panGEMs__FADRx)
   Flavin adenine dinucleotide oxidized + hydron + NADH(2-) => FADH2(2-) + NAD(1-)  (cytosol)
   Genes: MEKAAHDD_04544

88. Fe(III) reduction (__Ecoli_panGEMs__FE3Ri)
   FADH2(2-) + 2 iron(3+) => Flavin adenine dinucleotide oxidized + 2 iron(2+) + 2 hydron  (cytosol)
   Genes: MEKAAHDD_04544

89. Sirohydrochlorin ferrochelatase (__Ecoli_panGEMs__SHCHF)
   iron(2+) + Sirohydrochlorin => 3 hydron + siroheme(8-)  (cytosol)
   Genes: MEKAAHDD_04042

90. FMN reductase (__Ecoli_panGEMs__FMNRx2)
   FMN + hydron + NADPH(4-) => FMNH2(2-) + NADP(3-)  (cytosol)
   Genes: MEKAAHDD_04544 or MEKAAHDD_00988 or (MEKAAHDD_03315 and MEKAAHDD_03314)

91. FMNH2-dependent monooxygenase (__Ecoli_panGEMs__FDMO)
   FMNH2(2-) + isethionate + dioxygen => FMN + (Z)-1,2-ethenediol + water + hydron + sulfite  (cytosol)
   Genes: MEKAAHDD_00986

92. Acid phosphatase (FMN) (__Ecoli_panGEMs__ACP1_FMN)
   FMN + water => hydrogenphosphate + riboflavin  (cytosol)
   Genes: MEKAAHDD_04514 or MEKAAHDD_00475 or MEKAAHDD_00894

93. Riboflavin kinase (__Ecoli_panGEMs__RBFK)
   ATP(4-) + riboflavin => ADP(3-) + FMN + hydron  (cytosol)
   Genes: MEKAAHDD_00022

94. FMN reductase (__Ecoli_panGEMs__FMNRx)
   FMN + hydron + NADH(2-) => FMNH2(2-) + NAD(1-)  (cytosol)
   Genes: MEKAAHDD_00988 or MEKAAHDD_04544

95. FMNH2-dependent monooxygenase (ethanesulfonate) (__Ecoli_panGEMs__FDMO3)
   ethanesulfonate + FMNH2(2-) + dioxygen => acetaldehyde + FMN + water + hydron + sulfite  (cytosol)
   Genes: MEKAAHDD_00986

96. 5,10-methylenetetrahydrofolate reductase (NADH) (__Ecoli_panGEMs__MTHFR2)
   2 hydron + (6R)-5,10-methylenetetrahydrofolate(2-) + NADH(2-) => 5-Methyltetrahydrofolate + NAD(1-)  (cytosol)
   Genes: MEKAAHDD_04653

97. Methionine synthase (__Ecoli_panGEMs__METS)
   5-Methyltetrahydrofolate + L-homocysteine zwitterion => hydron + L-methionine + (6S)-5,6,7,8-tetrahydrofolate(2-)  (cytosol)
   Genes: MEKAAHDD_04730 or MEKAAHDD_04531

98. Beta-ketoacyl-ACP synthase (2) (__Ecoli_panGEMs__KAS15)
   acetyl-CoA(4-) + hydron + Malonyl-[acyl-carrier protein] => Acetoacetyl-ACP + carbon dioxide + coenzyme A(4-)  (cytosol)
   Genes: MEKAAHDD_01259

99. 3-oxoacyl-[acyl-carrier-protein] reductase (n-C4:0) (__Ecoli_panGEMs__3OAR40)
   Acetoacetyl-ACP + hydron + NADPH(4-) <=> (3R)-3-Hydroxyacyl-[acyl-carrier protein] + NADP(3-)  (cytosol)
   Genes: MEKAAHDD_01261

100. 3-hydroxyacyl-[acyl-carrier-protein] dehydratase (n-C4:0) (__Ecoli_panGEMs__3HAD40)
   (3R)-3-Hydroxyacyl-[acyl-carrier protein] => But-2-enoyl-[acyl-carrier protein] + water  (cytosol)
   Genes: MEKAAHDD_01005 or MEKAAHDD_00176

101. Enoyl-[acyl-carrier-protein] reductase (NADPH) (n-C4:0) (__Ecoli_panGEMs__EAR40y)
   But-2-enoyl-[acyl-carrier protein] + hydron + NADPH(4-) => Butyryl-ACP (n-C4:0ACP) + NADP(3-)  (cytosol)
   Genes: MEKAAHDD_01563

102. 3-oxoacyl-[acyl-carrier-protein] synthase (n-C6:0) (__Ecoli_panGEMs__3OAS60)
   Butyryl-ACP (n-C4:0ACP) + hydron + Malonyl-[acyl-carrier protein] => 3-Oxohexanoyl-[acyl-carrier protein] + Acyl carrier protein + carbon dioxide  (cytosol)
   Genes: MEKAAHDD_01263 or MEKAAHDD_02867

103. 3-oxoacyl-[acyl-carrier-protein] reductase (n-C6:0) (__Ecoli_panGEMs__3OAR60)
   3-Oxohexanoyl-[acyl-carrier protein] + hydron + NADPH(4-) <=> (R)-3-Hydroxyhexanoyl-[acyl-carrier protein] + NADP(3-)  (cytosol)
   Genes: MEKAAHDD_01261

104. 3-hydroxyacyl-[acyl-carrier-protein] dehydratase (n-C6:0) (__Ecoli_panGEMs__3HAD60)
   (R)-3-Hydroxyhexanoyl-[acyl-carrier protein] => water + Trans-Hex-2-enoyl-[acyl-carrier protein]  (cytosol)
   Genes: MEKAAHDD_01005 or MEKAAHDD_00176

105. Enoyl-[acyl-carrier-protein] reductase (NADPH) (n-C6:0) (__Ecoli_panGEMs__EAR60y)
   hydron + NADPH(4-) + Trans-Hex-2-enoyl-[acyl-carrier protein] => Hexanoyl-ACP (n-C6:0ACP) + NADP(3-)  (cytosol)
   Genes: MEKAAHDD_01563

106. 3-oxoacyl-[acyl-carrier-protein] synthase (n-C8:0) (__Ecoli_panGEMs__3OAS80)
   hydron + Hexanoyl-ACP (n-C6:0ACP) + Malonyl-[acyl-carrier protein] => 3-Oxooctanoyl-[acyl-carrier protein] + Acyl carrier protein + carbon dioxide  (cytosol)
   Genes: MEKAAHDD_02867 or MEKAAHDD_01263

107. 3-oxoacyl-[acyl-carrier-protein] reductase (n-C8:0) (__Ecoli_panGEMs__3OAR80)
   3-Oxooctanoyl-[acyl-carrier protein] + hydron + NADPH(4-) <=> (R)-3-Hydroxyoctanoyl-[acyl-carrier protein] + NADP(3-)  (cytosol)
   Genes: MEKAAHDD_01261

108. 3-hydroxyacyl-[acyl-carrier-protein] dehydratase (n-C8:0) (__Ecoli_panGEMs__3HAD80)
   (R)-3-Hydroxyoctanoyl-[acyl-carrier protein] => water + Trans-Oct-2-enoyl-[acyl-carrier protein]  (cytosol)
   Genes: MEKAAHDD_01005 or MEKAAHDD_00176

109. Enoyl-[acyl-carrier-protein] reductase (NADPH) (n-C8:0) (__Ecoli_panGEMs__EAR80y)
   hydron + NADPH(4-) + Trans-Oct-2-enoyl-[acyl-carrier protein] => NADP(3-) + Octanoyl-ACP (n-C8:0ACP)  (cytosol)
   Genes: MEKAAHDD_01563

110. Fatty-acyl-ACP hydrolase (__Ecoli_panGEMs__FA80ACPHi)
   water + Octanoyl-ACP (n-C8:0ACP) => Acyl carrier protein + hydron + octanoate  (cytosol)
   Genes: MEKAAHDD_00430

111. CDP-diacylglycerol synthetase (n-C16:1) (__Ecoli_panGEMs__DASYN161)
   CTP(4-) + hydron + 1,2-dihexadec-9-enoyl-sn-glycerol 3-phosphate => CDP-1,2-dihexadec-9-enoylglycerol + diphosphate(3-)  (cytosol)
   Genes: MEKAAHDD_00171

112. CDP-Diacylglycerol pyrophostatase (n-C16:1) (__Ecoli_panGEMs__CDAPPA161)
   CDP-1,2-dihexadec-9-enoylglycerol + water => cytidine 5'-monophosphate(2-) + 2 hydron + 1,2-dihexadec-9-enoyl-sn-glycerol 3-phosphate  (cytosol)
   Genes: MEKAAHDD_04626

113. Phosphatidate phosphatase (n-C16:1) (__Ecoli_panGEMs__PAPA161)
   water + 1,2-dihexadec-9-enoyl-sn-glycerol 3-phosphate => 1,2-di-palmitoleoyl-2-sn-glycerol + hydrogenphosphate  (cytosol)
   Genes: MEKAAHDD_01548

114. Diacylglycerol kinase (n-C16:1) (__Ecoli_panGEMs__DAGK161)
   1,2-di-palmitoleoyl-2-sn-glycerol + ATP(4-) => ADP(3-) + hydron + 1,2-dihexadec-9-enoyl-sn-glycerol 3-phosphate  (cytosol)
   Genes: MEKAAHDD_04765

115. Ribonucleoside-diphosphate reductase (ADP) (glutaredoxin) (__Ecoli_panGEMs__RNDR1b)
   ADP(3-) + Glutaredoxin (reduced) => dADP(3-) + Glutaredoxin (oxidized) + water  (cytosol)
   Genes: (MEKAAHDD_03217 and MEKAAHDD_03218 and MEKAAHDD_01233) or (MEKAAHDD_03217 and MEKAAHDD_03218 and MEKAAHDD_04302) or (MEKAAHDD_00900 and MEKAAHDD_03217 and MEKAAHDD_03218) or (MEKAAHDD_03217 and MEKAAHDD_03218 and MEKAAHDD_02048)